# Metabolic pathways - Macrococcus sp. IME1552 (part 1 of 5)
KEGG pathway macr01100
Organism: Macrococcus sp. IME1552 (Prokaryotes > Bacteria > Bacilli > Macrococcus)
Derived from the reference map by orthology, which does not show that the pathway is active here.
Class: Pathway map

[Fatty acid biosynthesis, elongation (module M00083, complete in this genome)]
1. Acetyl-[acyl-carrier protein] + Malonyl-[acyl-carrier protein] <=> Acetoacetyl-[acp]. Acetyl-[acyl-carrier protein] + Malonyl-[acyl-carrier protein] <=> Acetoacetyl-[acp] + CO2 + Acyl-carrier protein (R04355, EC 2.3.1.179). Catalysed by 3-oxoacyl-[acyl-carrier-protein] synthase II: BHM04_06440.
2. Acetoacetyl-[acp] <=> (3R)-3-Hydroxybutanoyl-[acyl-carrier protein]. (3R)-3-Hydroxybutanoyl-[acyl-carrier protein] + NADP+ <=> Acetoacetyl-[acp] + NADPH + H+ (R04533, EC 1.1.1.100). Catalysed by 3-oxoacyl-[acyl-carrier protein] reductase: BHM04_04755, BHM04_05130, BHM04_05420, BHM04_05505, BHM04_07565, BHM04_10335.
3. (3R)-3-Hydroxybutanoyl-[acyl-carrier protein] <=> But-2-enoyl-[acyl-carrier protein]. (3R)-3-Hydroxybutanoyl-[acyl-carrier protein] <=> But-2-enoyl-[acyl-carrier protein] + H2O (R04428, EC 4.2.1.59). Catalysed by 3-hydroxyacyl-[acyl-carrier-protein] dehydratase: BHM04_12175.
4. But-2-enoyl-[acyl-carrier protein] <=> Butyryl-[acp]. Butyryl-[acp] + NAD+ <=> But-2-enoyl-[acyl-carrier protein] + NADH + H+ (R04429, EC 1.3.1.9). Catalysed by enoyl-[acyl-carrier protein] reductase I: BHM04_06325. Alternatively: Butyryl-[acp] + NADP+ <=> But-2-enoyl-[acyl-carrier protein] + NADPH + H+ (R04430, EC 1.3.1.10). Catalysed by enoyl-[acyl-carrier protein] reductase I: BHM04_06325.
5. Butyryl-[acp] + Malonyl-[acyl-carrier protein] <=> 3-Oxohexanoyl-[acp]. Butyryl-[acp] + Malonyl-[acyl-carrier protein] <=> 3-Oxohexanoyl-[acp] + CO2 + Acyl-carrier protein (R04952, EC 2.3.1.179). Catalysed by 3-oxoacyl-[acyl-carrier-protein] synthase II: BHM04_06440.
6. 3-Oxohexanoyl-[acp] <=> (3R)-3-Hydroxyhexanoyl-[acyl-carrier protein]. (3R)-3-Hydroxyhexanoyl-[acyl-carrier protein] + NADP+ <=> 3-Oxohexanoyl-[acp] + NADPH + H+ (R04953, EC 1.1.1.100). Catalysed by 3-oxoacyl-[acyl-carrier protein] reductase: BHM04_04755, BHM04_05130, BHM04_05420, BHM04_05505, BHM04_07565, BHM04_10335.
7. (3R)-3-Hydroxyhexanoyl-[acyl-carrier protein] <=> trans-Hex-2-enoyl-[acp]. (3R)-3-Hydroxyhexanoyl-[acyl-carrier protein] <=> trans-Hex-2-enoyl-[acp] + H2O (R04954, EC 4.2.1.59). Catalysed by 3-hydroxyacyl-[acyl-carrier-protein] dehydratase: BHM04_12175.
8. trans-Hex-2-enoyl-[acp] <=> Hexanoyl-[acp]. Hexanoyl-[acp] + NAD+ <=> trans-Hex-2-enoyl-[acp] + NADH + H+ (R04955, EC 1.3.1.9). Catalysed by enoyl-[acyl-carrier protein] reductase I: BHM04_06325. Alternatively: Hexanoyl-[acp] + NADP+ <=> trans-Hex-2-enoyl-[acp] + NADPH + H+ (R04956, EC 1.3.1.10). Catalysed by enoyl-[acyl-carrier protein] reductase I: BHM04_06325.
9. Hexanoyl-[acp] + Malonyl-[acyl-carrier protein] <=> 3-Oxooctanoyl-[acp]. Hexanoyl-[acp] + Malonyl-[acyl-carrier protein] <=> 3-Oxooctanoyl-[acp] + CO2 + Acyl-carrier protein (R04957, EC 2.3.1.179). Catalysed by 3-oxoacyl-[acyl-carrier-protein] synthase II: BHM04_06440.
10. 3-Oxooctanoyl-[acp] <=> (3R)-3-Hydroxyoctanoyl-[acyl-carrier protein]. (3R)-3-Hydroxyoctanoyl-[acyl-carrier protein] + NADP+ <=> 3-Oxooctanoyl-[acp] + NADPH + H+ (R04536, EC 1.1.1.100). Catalysed by 3-oxoacyl-[acyl-carrier protein] reductase: BHM04_04755, BHM04_05130, BHM04_05420, BHM04_05505, BHM04_07565, BHM04_10335.
11. (3R)-3-Hydroxyoctanoyl-[acyl-carrier protein] <=> trans-Oct-2-enoyl-[acp]. (3R)-3-Hydroxyoctanoyl-[acyl-carrier protein] <=> trans-Oct-2-enoyl-[acp] + H2O (R04537, EC 4.2.1.59). Catalysed by 3-hydroxyacyl-[acyl-carrier-protein] dehydratase: BHM04_12175.
12. trans-Oct-2-enoyl-[acp] <=> Octanoyl-[acp]. Octanoyl-[acp] + NAD+ <=> trans-Oct-2-enoyl-[acp] + NADH + H+ (R04958, EC 1.3.1.9). Catalysed by enoyl-[acyl-carrier protein] reductase I: BHM04_06325. Alternatively: Octanoyl-[acp] + NADP+ <=> trans-Oct-2-enoyl-[acp] + NADPH + H+ (R04959, EC 1.3.1.10). Catalysed by enoyl-[acyl-carrier protein] reductase I: BHM04_06325.
13. Octanoyl-[acp] + Malonyl-[acyl-carrier protein] <=> 3-Oxodecanoyl-[acp]. Octanoyl-[acp] + Malonyl-[acyl-carrier protein] <=> 3-Oxodecanoyl-[acp] + CO2 + Acyl-carrier protein (R04960, EC 2.3.1.179). Catalysed by 3-oxoacyl-[acyl-carrier-protein] synthase II: BHM04_06440.
14. 3-Oxodecanoyl-[acp] <=> (3R)-3-Hydroxydecanoyl-[acyl-carrier protein]. (3R)-3-Hydroxydecanoyl-[acyl-carrier protein] + NADP+ <=> 3-Oxodecanoyl-[acp] + NADPH (R04534, EC 1.1.1.100). Catalysed by 3-oxoacyl-[acyl-carrier protein] reductase: BHM04_04755, BHM04_05130, BHM04_05420, BHM04_05505, BHM04_07565, BHM04_10335.
15. (3R)-3-Hydroxydecanoyl-[acyl-carrier protein] <=> trans-Dec-2-enoyl-[acp]. (3R)-3-Hydroxydecanoyl-[acyl-carrier protein] <=> trans-Dec-2-enoyl-[acp] + H2O (R04535, EC 4.2.1.59). Catalysed by 3-hydroxyacyl-[acyl-carrier-protein] dehydratase: BHM04_12175.
16. trans-Dec-2-enoyl-[acp] <=> Decanoyl-[acp]. Decanoyl-[acp] + NAD+ <=> trans-Dec-2-enoyl-[acp] + NADH + H+ (R04961, EC 1.3.1.9). Catalysed by enoyl-[acyl-carrier protein] reductase I: BHM04_06325. Alternatively: Decanoyl-[acp] + NADP+ <=> trans-Dec-2-enoyl-[acp] + NADPH + H+ (R04962, EC 1.3.1.10). Catalysed by enoyl-[acyl-carrier protein] reductase I: BHM04_06325.
17. Decanoyl-[acp] + Malonyl-[acyl-carrier protein] <=> 3-Oxododecanoyl-[acp]. Decanoyl-[acp] + Malonyl-[acyl-carrier protein] <=> 3-Oxododecanoyl-[acp] + CO2 + Acyl-carrier protein (R04963, EC 2.3.1.179). Catalysed by 3-oxoacyl-[acyl-carrier-protein] synthase II: BHM04_06440.
18. 3-Oxododecanoyl-[acp] <=> (3R)-3-Hydroxydodecanoyl-[acyl-carrier protein]. (3R)-3-Hydroxydodecanoyl-[acyl-carrier protein] + NADP+ <=> 3-Oxododecanoyl-[acp] + NADPH + H+ (R04964, EC 1.1.1.100). Catalysed by 3-oxoacyl-[acyl-carrier protein] reductase: BHM04_04755, BHM04_05130, BHM04_05420, BHM04_05505, BHM04_07565, BHM04_10335.
19. (3R)-3-Hydroxydodecanoyl-[acyl-carrier protein] <=> trans-Dodec-2-enoyl-[acp]. (3R)-3-Hydroxydodecanoyl-[acyl-carrier protein] <=> trans-Dodec-2-enoyl-[acp] + H2O (R04965, EC 4.2.1.59). Catalysed by 3-hydroxyacyl-[acyl-carrier-protein] dehydratase: BHM04_12175.
20. trans-Dodec-2-enoyl-[acp] <=> Dodecanoyl-[acyl-carrier protein]. Dodecanoyl-[acyl-carrier protein] + NAD+ <=> trans-Dodec-2-enoyl-[acp] + NADH + H+ (R04724, EC 1.3.1.9). Catalysed by enoyl-[acyl-carrier protein] reductase I: BHM04_06325. Alternatively: Dodecanoyl-[acyl-carrier protein] + NADP+ <=> trans-Dodec-2-enoyl-[acp] + NADPH + H+ (R04725, EC 1.3.1.10). Catalysed by enoyl-[acyl-carrier protein] reductase I: BHM04_06325.
21. Dodecanoyl-[acyl-carrier protein] + Malonyl-[acyl-carrier protein] <=> 3-Oxotetradecanoyl-[acp]. Dodecanoyl-[acyl-carrier protein] + Malonyl-[acyl-carrier protein] <=> 3-Oxotetradecanoyl-[acp] + CO2 + Acyl-carrier protein (R04726, EC 2.3.1.179). Catalysed by 3-oxoacyl-[acyl-carrier-protein] synthase II: BHM04_06440.
22. 3-Oxotetradecanoyl-[acp] <=> (3R)-3-Hydroxytetradecanoyl-[acyl-carrier protein]. (3R)-3-Hydroxytetradecanoyl-[acyl-carrier protein] + NADP+ <=> 3-Oxotetradecanoyl-[acp] + NADPH + H+ (R04566, EC 1.1.1.100). Catalysed by 3-oxoacyl-[acyl-carrier protein] reductase: BHM04_04755, BHM04_05130, BHM04_05420, BHM04_05505, BHM04_07565, BHM04_10335.
23. (3R)-3-Hydroxytetradecanoyl-[acyl-carrier protein] <=> trans-Tetradec-2-enoyl-[acp]. (3R)-3-Hydroxytetradecanoyl-[acyl-carrier protein] <=> trans-Tetradec-2-enoyl-[acp] + H2O (R04568, EC 4.2.1.59). Catalysed by 3-hydroxyacyl-[acyl-carrier-protein] dehydratase: BHM04_12175.
24. trans-Tetradec-2-enoyl-[acp] <=> Tetradecanoyl-[acp]. Tetradecanoyl-[acp] + NAD+ <=> trans-Tetradec-2-enoyl-[acp] + NADH + H+ (R04966, EC 1.3.1.9). Catalysed by enoyl-[acyl-carrier protein] reductase I: BHM04_06325. Alternatively: Tetradecanoyl-[acp] + NADP+ <=> trans-Tetradec-2-enoyl-[acp] + NADPH + H+ (R04967, EC 1.3.1.10). Catalysed by enoyl-[acyl-carrier protein] reductase I: BHM04_06325.
25. Tetradecanoyl-[acp] + Malonyl-[acyl-carrier protein] <=> 3-Oxohexadecanoyl-[acp]. Tetradecanoyl-[acp] + Malonyl-[acyl-carrier protein] <=> 3-Oxohexadecanoyl-[acp] + CO2 + Acyl-carrier protein (R04968, EC 2.3.1.179). Catalysed by 3-oxoacyl-[acyl-carrier-protein] synthase II: BHM04_06440.
26. 3-Oxohexadecanoyl-[acp] <=> (3R)-3-Hydroxypalmitoyl-[acyl-carrier protein]. (3R)-3-Hydroxypalmitoyl-[acyl-carrier protein] + NADP+ <=> 3-Oxohexadecanoyl-[acp] + NADPH + H+ (R04543, EC 1.1.1.100). Catalysed by 3-oxoacyl-[acyl-carrier protein] reductase: BHM04_04755, BHM04_05130, BHM04_05420, BHM04_05505, BHM04_07565, BHM04_10335.
27. (3R)-3-Hydroxypalmitoyl-[acyl-carrier protein] <=> trans-Hexadec-2-enoyl-[acp]. (3R)-3-Hydroxypalmitoyl-[acyl-carrier protein] <=> trans-Hexadec-2-enoyl-[acp] + H2O (R04544, EC 4.2.1.59). Catalysed by 3-hydroxyacyl-[acyl-carrier-protein] dehydratase: BHM04_12175.
28. trans-Hexadec-2-enoyl-[acp] <=> Hexadecanoyl-[acp]. Hexadecanoyl-[acp] + NAD+ <=> trans-Hexadec-2-enoyl-[acp] + NADH + H+ (R04969, EC 1.3.1.9). Catalysed by enoyl-[acyl-carrier protein] reductase I: BHM04_06325. Alternatively: Hexadecanoyl-[acp] + NADP+ <=> trans-Hexadec-2-enoyl-[acp] + NADPH + H+ (R04970, EC 1.3.1.10). Catalysed by enoyl-[acyl-carrier protein] reductase I: BHM04_06325.

[Citrate cycle (TCA cycle, Krebs cycle) (module M00009, complete in this genome)]
1. Acetyl-CoA + Oxaloacetate <=> Citrate. Citrate + CoA <=> Acetyl-CoA + H2O + Oxaloacetate (R00351, EC 2.3.3.1, 2.3.3.5). Catalysed by citrate synthase: BHM04_02055.
2. Citrate <=> Isocitrate. Citrate <=> cis-Aconitate + H2O (R01325, EC 4.2.1.3). Catalysed by aconitate hydratase: BHM04_04325. Then: Isocitrate <=> cis-Aconitate + H2O (R01900, EC 4.2.1.3). Catalysed by aconitate hydratase: BHM04_04325. Alternatively: Citrate <=> Isocitrate (R01324, EC 4.2.1.3). Catalysed by aconitate hydratase: BHM04_04325.
3. Isocitrate <=> 2-Oxoglutarate. Isocitrate + NADP+ <=> Oxalosuccinate + NADPH + H+ (R01899, EC 1.1.1.42). Catalysed by isocitrate dehydrogenase: BHM04_02060. Then: Oxalosuccinate <=> 2-Oxoglutarate + CO2 (R00268, EC 1.1.1.42). Catalysed by isocitrate dehydrogenase: BHM04_02060. Alternatively: Isocitrate + NADP+ <=> 2-Oxoglutarate + CO2 + NADPH + H+ (R00267, EC 1.1.1.42). Catalysed by isocitrate dehydrogenase: BHM04_02060.
4. 2-Oxoglutarate + Enzyme N6-(lipoyl)lysine => [Dihydrolipoyllysine-residue succinyltransferase] S-succinyldihydrolipoyllysine. 2-Oxoglutarate + Thiamin diphosphate <=> 3-Carboxy-1-hydroxypropyl-ThPP + CO2 (R00621, EC 1.2.4.2). Catalysed by 2-oxoglutarate dehydrogenase E1 component: BHM04_03805. Then: 3-Carboxy-1-hydroxypropyl-ThPP + Enzyme N6-(lipoyl)lysine <=> [Dihydrolipoyllysine-residue succinyltransferase] S-succinyldihydrolipoyllysine + Thiamin diphosphate (R03316, EC 1.2.4.2). Catalysed by 2-oxoglutarate dehydrogenase E1 component: BHM04_03805. Alternatively: 2-Oxoglutarate + Enzyme N6-(lipoyl)lysine <=> [Dihydrolipoyllysine-residue succinyltransferase] S-succinyldihydrolipoyllysine + CO2 (R01700, EC 1.2.4.2). Catalysed by 2-oxoglutarate dehydrogenase E1 component: BHM04_03805.
5. [Dihydrolipoyllysine-residue succinyltransferase] S-succinyldihydrolipoyllysine => Succinyl-CoA + Enzyme N6-(dihydrolipoyl)lysine. Succinyl-CoA + Enzyme N6-(dihydrolipoyl)lysine <=> CoA + [Dihydrolipoyllysine-residue succinyltransferase] S-succinyldihydrolipoyllysine (R02570, EC 2.3.1.61). Catalysed by 2-oxoglutarate dehydrogenase E2 component (dihydrolipoamide succinyltransferase): BHM04_03810.
6. Enzyme N6-(dihydrolipoyl)lysine <=> Enzyme N6-(lipoyl)lysine. Enzyme N6-(dihydrolipoyl)lysine + NAD+ <=> Enzyme N6-(lipoyl)lysine + NADH + H+ (R07618, EC 1.8.1.4). Catalysed by dihydrolipoyl dehydrogenase: BHM04_05905, BHM04_08495.
- Alternative to steps 4-5: 2-Oxoglutarate <=> Succinyl-CoA. 2 Reduced ferredoxin + Succinyl-CoA + CO2 + 2 H+ <=> 2 Oxidized ferredoxin + 2-Oxoglutarate + CoA (R01197, EC 1.2.7.11, 1.2.7.3). Catalysed by 2-oxoglutarate/2-oxoacid ferredoxin oxidoreductase subunit alpha: BHM04_04705; 2-oxoglutarate/2-oxoacid ferredoxin oxidoreductase subunit beta: BHM04_04700.
7. Succinyl-CoA <=> Succinate. ATP + Succinate + CoA <=> ADP + Orthophosphate + Succinyl-CoA (R00405, EC 6.2.1.5). Catalysed by succinyl-CoA synthetase alpha subunit: BHM04_05025; succinyl-CoA synthetase beta subunit: BHM04_05030.
8. Succinate <=> Fumarate. Quinone + Succinate <=> Hydroquinone + Fumarate (R02164, EC 1.3.5.1). Catalysed by succinate dehydrogenase flavoprotein subunit: BHM04_02325; succinate dehydrogenase iron-sulfur subunit: BHM04_02330; succinate dehydrogenase cytochrome b subunit: BHM04_02320.
9. Fumarate <=> (S)-Malate. (S)-Malate <=> Fumarate + H2O (R01082, EC 4.2.1.2). Catalysed by fumarate hydratase, class II: BHM04_00975.
10. (S)-Malate <=> Oxaloacetate. (S)-Malate + NAD+ <=> Oxaloacetate + NADH + H+ (R00342, EC 1.1.1.37). Catalysed by malate dehydrogenase: BHM04_02065. Alternatively: (S)-Malate + Quinone <=> Oxaloacetate + Hydroquinone (R00361, EC 1.1.5.4). Catalysed by malate dehydrogenase (quinone): BHM04_07720, BHM04_08045.

[Tetrahydrofolate biosynthesis, GTP => THF (module M00126, complete in this genome)]
1. GTP <=> Formamidopyrimidine nucleoside triphosphate. GTP + H2O <=> Formamidopyrimidine nucleoside triphosphate (R00428, EC 3.5.4.16). Catalysed by GTP cyclohydrolase IB: BHM04_11490.
2. Formamidopyrimidine nucleoside triphosphate <=> 2,5-Diaminopyrimidine nucleoside triphosphate. Formamidopyrimidine nucleoside triphosphate + H2O <=> 2,5-Diaminopyrimidine nucleoside triphosphate + Formate (R05046, EC 3.5.4.16). Catalysed by GTP cyclohydrolase IB: BHM04_11490.
3. 2,5-Diaminopyrimidine nucleoside triphosphate <=> 2,5-Diamino-6-(5'-triphosphoryl-3',4'-trihydroxy-2'-oxopentyl)-amino-4-oxopyrimidine (R05048, EC 3.5.4.16). Catalysed by GTP cyclohydrolase IB: BHM04_11490.
4. 2,5-Diamino-6-(5'-triphosphoryl-3',4'-trihydroxy-2'-oxopentyl)-amino-4-oxopyrimidine <=> 7,8-Dihydroneopterin 3'-triphosphate. 7,8-Dihydroneopterin 3'-triphosphate + H2O <=> 2,5-Diamino-6-(5'-triphosphoryl-3',4'-trihydroxy-2'-oxopentyl)-amino-4-oxopyrimidine (R04639, EC 3.5.4.16). Catalysed by GTP cyclohydrolase IB: BHM04_11490.
5. 7,8-Dihydroneopterin 3'-triphosphate <=> Dihydroneopterin phosphate. Reaction R04638. No gene is listed for this step.
6. Dihydroneopterin phosphate <=> 7,8-Dihydroneopterin. Reaction R04621. No gene is listed for this step.
- Alternative to steps 5-6: 7,8-Dihydroneopterin 3'-triphosphate <=> 7,8-Dihydroneopterin. 7,8-Dihydroneopterin 3'-triphosphate + 3 H2O <=> 7,8-Dihydroneopterin + 3 Orthophosphate (R04620, EC 3.1.3.1). Catalysed by alkaline phosphatase: BHM04_06930, BHM04_06940.
7. 7,8-Dihydroneopterin <=> 6-(Hydroxymethyl)-7,8-dihydropterin. 7,8-Dihydroneopterin <=> Glycolaldehyde + 6-(Hydroxymethyl)-7,8-dihydropterin (R03504, EC 4.1.2.25). Catalysed by 7,8-dihydroneopterin aldolase/epimerase/oxygenase: BHM04_11155.
8. 6-(Hydroxymethyl)-7,8-dihydropterin <=> 6-Hydroxymethyl-7,8-dihydropterin diphosphate. ATP + 6-(Hydroxymethyl)-7,8-dihydropterin <=> AMP + 6-Hydroxymethyl-7,8-dihydropterin diphosphate (R03503, EC 2.7.6.3). Catalysed by 2-amino-4-hydroxy-6-hydroxymethyldihydropteridine diphosphokinase: BHM04_11160.
9. From the product of step 7: 6-(Hydroxymethyl)-7,8-dihydropterin <=> Dihydropteroate. 6-(Hydroxymethyl)-7,8-dihydropterin + 4-Aminobenzoate <=> Dihydropteroate + H2O (R03066, EC 2.5.1.15). Catalysed by dihydropteroate synthase: BHM04_11150.
10. From the product of step 8: 6-Hydroxymethyl-7,8-dihydropterin diphosphate <=> Dihydropteroate. 6-Hydroxymethyl-7,8-dihydropterin diphosphate + 4-Aminobenzoate <=> Diphosphate + Dihydropteroate (R03067, EC 2.5.1.15). Catalysed by dihydropteroate synthase: BHM04_11150.
11. Dihydropteroate <=> Dihydrofolate. ATP + Dihydropteroate + L-Glutamate <=> ADP + Orthophosphate + Dihydrofolate (R02237, EC 6.3.2.12, 6.3.2.17). Catalysed by dihydrofolate synthase / folylpolyglutamate synthase: BHM04_02445.
12. Dihydrofolate <=> Tetrahydrofolate. Tetrahydrofolate + NAD+ <=> Dihydrofolate + NADH + H+ (R00936, EC 1.5.1.3). Catalysed by dihydrofolate reductase: BHM04_03735. Alternatively: Tetrahydrofolate + NADP+ <=> Dihydrofolate + NADPH + H+ (R00939, EC 1.5.1.3). Catalysed by dihydrofolate reductase: BHM04_03735.

[Pentose phosphate pathway (Pentose phosphate cycle) (module M00004, complete in this genome)]
1. beta-D-Glucose 6-phosphate <=> D-Glucono-1,5-lactone 6-phosphate. beta-D-Glucose 6-phosphate + NADP+ <=> D-Glucono-1,5-lactone 6-phosphate + NADPH + H+ (R02736, EC 1.1.1.363, 1.1.1.49). Catalysed by glucose-6-phosphate 1-dehydrogenase: BHM04_03320. Alternatively: beta-D-Glucose 6-phosphate + NAD+ <=> D-Glucono-1,5-lactone 6-phosphate + NADH + H+ (R10907, EC 1.1.1.363). Catalysed by glucose-6-phosphate 1-dehydrogenase: BHM04_03320.
2. D-Glucono-1,5-lactone 6-phosphate <=> 6-Phospho-D-gluconate. D-Glucono-1,5-lactone 6-phosphate + H2O <=> 6-Phospho-D-gluconate (R02035, EC 3.1.1.31). Catalysed by 6-phosphogluconolactonase: BHM04_00355.
3. 6-Phospho-D-gluconate <=> D-Ribulose 5-phosphate. 6-Phospho-D-gluconate + NADP+ <=> D-Ribulose 5-phosphate + CO2 + NADPH + H+ (R01528, EC 1.1.1.44). Catalysed by 6-phosphogluconate dehydrogenase: BHM04_03305. Alternatively: 6-Phospho-D-gluconate + NAD+ <=> D-Ribulose 5-phosphate + CO2 + NADH + H+ (R10221, EC 1.1.1.343). Catalysed by 6-phosphogluconate dehydrogenase: BHM04_03305.
4. D-Ribulose 5-phosphate <=> D-Xylulose 5-phosphate (R01529, EC 5.1.3.1). Catalysed by ribulose-phosphate 3-epimerase: BHM04_05205.
5. From the product of step 3: D-Ribulose 5-phosphate <=> D-Ribose 5-phosphate. D-Ribose 5-phosphate <=> D-Ribulose 5-phosphate (R01056, EC 5.3.1.6). Catalysed by ribose 5-phosphate isomerase B: BHM04_12090.
6. D-Ribose 5-phosphate + D-Xylulose 5-phosphate <=> Sedoheptulose 7-phosphate + D-Glyceraldehyde 3-phosphate. Sedoheptulose 7-phosphate + D-Glyceraldehyde 3-phosphate <=> D-Ribose 5-phosphate + D-Xylulose 5-phosphate (R01641, EC 2.2.1.1). Catalysed by transketolase: BHM04_04390.
7. Sedoheptulose 7-phosphate + D-Glyceraldehyde 3-phosphate <=> D-Erythrose 4-phosphate + D-Fructose 6-phosphate (R08575, EC 2.2.1.2). Catalysed by transaldolase: BHM04_01310.
8. D-Erythrose 4-phosphate + D-Xylulose 5-phosphate <=> D-Fructose 6-phosphate + D-Glyceraldehyde 3-phosphate. D-Fructose 6-phosphate + D-Glyceraldehyde 3-phosphate <=> D-Erythrose 4-phosphate + D-Xylulose 5-phosphate (R01067, EC 2.2.1.1). Catalysed by transketolase: BHM04_04390.
9. D-Fructose 6-phosphate <=> alpha-D-Glucose 6-phosphate. alpha-D-Glucose 6-phosphate <=> D-Fructose 6-phosphate (R13199, EC 5.3.1.9). Catalysed by glucose-6-phosphate isomerase: BHM04_06570.
10. alpha-D-Glucose 6-phosphate <=> beta-D-Glucose 6-phosphate (R02739, EC 5.3.1.9). Catalysed by glucose-6-phosphate isomerase: BHM04_06570.

[De novo purine biosynthesis, PRPP + glutamine => IMP (module M00048, complete in this genome)]
1. 5-Phospho-alpha-D-ribose 1-diphosphate + L-Glutamine <=> 5-Phosphoribosylamine. 5-Phosphoribosylamine + Diphosphate + L-Glutamate <=> L-Glutamine + 5-Phospho-alpha-D-ribose 1-diphosphate + H2O (R01072, EC 2.4.2.14). Catalysed by amidophosphoribosyltransferase: BHM04_06025.
2. 5-Phosphoribosylamine <=> 5'-Phosphoribosylglycinamide. ATP + 5-Phosphoribosylamine + Glycine <=> ADP + Orthophosphate + 5'-Phosphoribosylglycinamide (R04144, EC 6.3.4.13). Catalysed by phosphoribosylamine---glycine ligase: BHM04_06005.
3. 5'-Phosphoribosylglycinamide <=> 5'-Phosphoribosyl-N-formylglycinamide. 10-Formyltetrahydrofolate + 5'-Phosphoribosylglycinamide <=> Tetrahydrofolate + 5'-Phosphoribosyl-N-formylglycinamide (R04325, EC 2.1.2.2). Catalysed by phosphoribosylglycinamide formyltransferase 1: BHM04_06015.
4. 5'-Phosphoribosyl-N-formylglycinamide <=> 2-(Formamido)-N1-(5'-phosphoribosyl)acetamidine. ATP + 5'-Phosphoribosyl-N-formylglycinamide + L-Glutamine + H2O <=> ADP + Orthophosphate + 2-(Formamido)-N1-(5'-phosphoribosyl)acetamidine + L-Glutamate (R04463, EC 6.3.5.3). Catalysed by phosphoribosylformylglycinamidine synthase subunit PurS: BHM04_06040; phosphoribosylformylglycinamidine synthase subunit PurQ / glutaminase: BHM04_06035; phosphoribosylformylglycinamidine synthase subunit PurL: BHM04_06030.
5. 2-(Formamido)-N1-(5'-phosphoribosyl)acetamidine <=> Aminoimidazole ribotide. ATP + 2-(Formamido)-N1-(5'-phosphoribosyl)acetamidine <=> ADP + Orthophosphate + Aminoimidazole ribotide (R04208, EC 6.3.3.1). Catalysed by phosphoribosylformylglycinamidine cyclo-ligase: BHM04_06020.
6. Aminoimidazole ribotide <=> 5-Carboxyamino-1-(5-phospho-D-ribosyl)imidazole. ATP + Aminoimidazole ribotide + HCO3- <=> ADP + Orthophosphate + 5-Carboxyamino-1-(5-phospho-D-ribosyl)imidazole (R07404, EC 6.3.4.18). Catalysed by 5-(carboxyamino)imidazole ribonucleotide synthase: BHM04_06050.
7. 5-Carboxyamino-1-(5-phospho-D-ribosyl)imidazole <=> 1-(5-Phospho-D-ribosyl)-5-amino-4-imidazolecarboxylate (R07405, EC 5.4.99.18). Catalysed by 5-(carboxyamino)imidazole ribonucleotide mutase: BHM04_06055.
8. 1-(5-Phospho-D-ribosyl)-5-amino-4-imidazolecarboxylate <=> 1-(5'-Phosphoribosyl)-5-amino-4-(N-succinocarboxamide)-imidazole. ATP + 1-(5-Phospho-D-ribosyl)-5-amino-4-imidazolecarboxylate + L-Aspartate <=> ADP + Orthophosphate + 1-(5'-Phosphoribosyl)-5-amino-4-(N-succinocarboxamide)-imidazole (R04591, EC 6.3.2.6). Catalysed by phosphoribosylaminoimidazole-succinocarboxamide synthase: BHM04_06045.
9. 1-(5'-Phosphoribosyl)-5-amino-4-(N-succinocarboxamide)-imidazole <=> 1-(5'-Phosphoribosyl)-5-amino-4-imidazolecarboxamide. 1-(5'-Phosphoribosyl)-5-amino-4-(N-succinocarboxamide)-imidazole <=> Fumarate + 1-(5'-Phosphoribosyl)-5-amino-4-imidazolecarboxamide (R04559, EC 4.3.2.2). Catalysed by adenylosuccinate lyase: BHM04_00435.
10. 1-(5'-Phosphoribosyl)-5-amino-4-imidazolecarboxamide <=> 1-(5'-Phosphoribosyl)-5-formamido-4-imidazolecarboxamide. 10-Formyltetrahydrofolate + 1-(5'-Phosphoribosyl)-5-amino-4-imidazolecarboxamide <=> Tetrahydrofolate + 1-(5'-Phosphoribosyl)-5-formamido-4-imidazolecarboxamide (R04560, EC 2.1.2.3). Catalysed by phosphoribosylaminoimidazolecarboxamide formyltransferase / IMP cyclohydrolase: BHM04_06010.
11. 1-(5'-Phosphoribosyl)-5-formamido-4-imidazolecarboxamide <=> IMP. IMP + H2O <=> 1-(5'-Phosphoribosyl)-5-formamido-4-imidazolecarboxamide (R01127, EC 3.5.4.10). Catalysed by phosphoribosylaminoimidazolecarboxamide formyltransferase / IMP cyclohydrolase: BHM04_06010.

[Methionine salvage pathway (module M00034, complete in this genome)]
1. L-Methionine <=> S-Adenosyl-L-methionine. Orthophosphate + Diphosphate + S-Adenosyl-L-methionine <=> ATP + L-Methionine + H2O (R00177, EC 2.5.1.6). Catalysed by S-adenosylmethionine synthetase: BHM04_01275.
2. S-Adenosyl-L-methionine <=> S-Adenosylmethioninamine. S-Adenosyl-L-methionine + H+ <=> S-Adenosylmethioninamine + CO2 (R00178, EC 4.1.1.50). Catalysed by S-adenosylmethionine decarboxylase: BHM04_00345.
3. S-Adenosylmethioninamine <=> 5'-Methylthioadenosine. S-Adenosylmethioninamine + Putrescine <=> 5'-Methylthioadenosine + Spermidine (R01920, EC 2.5.1.16). Catalysed by spermidine synthase: BHM04_00340.
4. 5'-Methylthioadenosine <=> 5-Methylthio-D-ribose. 5'-Methylthioadenosine + H2O <=> Adenine + 5-Methylthio-D-ribose (R01401, EC 3.2.2.9). Catalysed by adenosylhomocysteine nucleosidase: BHM04_02715.
5. 5-Methylthio-D-ribose <=> S-Methyl-5-thio-D-ribose 1-phosphate. ATP + 5-Methylthio-D-ribose <=> ADP + S-Methyl-5-thio-D-ribose 1-phosphate (R04143, EC 2.7.1.100). Catalysed by 5-methylthioribose kinase: BHM04_11635.
- Alternative to steps 4-5: 5'-Methylthioadenosine <=> S-Methyl-5-thio-D-ribose 1-phosphate. 5'-Methylthioadenosine + Orthophosphate <=> Adenine + S-Methyl-5-thio-D-ribose 1-phosphate (R01402, EC 2.4.2.28). Catalysed by purine-nucleoside/S-methyl-5'-thioadenosine phosphorylase / adenosine deaminase: BHM04_05645.
6. S-Methyl-5-thio-D-ribose 1-phosphate <=> S-Methyl-5-thio-D-ribulose 1-phosphate (R04420, EC 5.3.1.23). Catalysed by methylthioribose-1-phosphate isomerase: BHM04_11630.
7. S-Methyl-5-thio-D-ribulose 1-phosphate <=> 2,3-Diketo-5-methylthiopentyl-1-phosphate. S-Methyl-5-thio-D-ribulose 1-phosphate <=> 2,3-Diketo-5-methylthiopentyl-1-phosphate + H2O (R07392, EC 4.2.1.109). Catalysed by methylthioribulose-1-phosphate dehydratase: BHM04_11600.
8. 2,3-Diketo-5-methylthiopentyl-1-phosphate <=> 2-Hydroxy-3-keto-5-methylthiopentenyl-1-phosphate (R07393, EC 5.3.2.5). Catalysed by 2,3-diketo-5-methylthiopentyl-1-phosphate enolase: BHM04_11610.
9. 2-Hydroxy-3-keto-5-methylthiopentenyl-1-phosphate <=> 1,2-Dihydroxy-5-(methylthio)pent-1-en-3-one. 2-Hydroxy-3-keto-5-methylthiopentenyl-1-phosphate + H2O <=> 1,2-Dihydroxy-5-(methylthio)pent-1-en-3-one + Orthophosphate (R07394, EC 3.1.3.87). Catalysed by 2-hydroxy-3-keto-5-methylthiopentenyl-1-phosphate phosphatase: BHM04_11605.
10. 1,2-Dihydroxy-5-(methylthio)pent-1-en-3-one <=> 4-Methylthio-2-oxobutanoic acid. 1,2-Dihydroxy-5-(methylthio)pent-1-en-3-one + Oxygen <=> 4-Methylthio-2-oxobutanoic acid + Formate (R07364, EC 1.13.11.54). Catalysed by 1,2-dihydroxy-3-keto-5-methylthiopentene dioxygenase: BHM04_11595.
11. 4-Methylthio-2-oxobutanoic acid => L-Methionine. L-Glutamine + 4-Methylthio-2-oxobutanoic acid <=> 2-Oxoglutaramate + L-Methionine (R12507, EC 2.6.1.117). Catalysed by L-glutamine---4-(methylsulfanyl)-2-oxobutanoate aminotransferase: BHM04_09315.

[Glycolysis (Embden-Meyerhof pathway), glucose => pyruvate (module M00001, complete in this genome)]
1. alpha-D-Glucose <=> alpha-D-Glucose 6-phosphate. ATP + alpha-D-Glucose <=> ADP + alpha-D-Glucose 6-phosphate (R01786, EC 2.7.1.2). Catalysed by glucokinase: BHM04_03040.
2. alpha-D-Glucose 6-phosphate <=> D-Fructose 6-phosphate. Reaction R13199 (BHM04_06570), as in step 9 of module M00004.
3. D-Fructose 6-phosphate <=> D-Fructose 1,6-bisphosphate. ATP + D-Fructose 6-phosphate <=> ADP + D-Fructose 1,6-bisphosphate (R00756, EC 2.7.1.11). Catalysed by 6-phosphofructokinase 1: BHM04_02040.
4. D-Fructose 1,6-bisphosphate <=> Glycerone phosphate + D-Glyceraldehyde 3-phosphate (R01068, EC 4.1.2.13). Catalysed by fructose-bisphosphate aldolase, class II: BHM04_12035.
5. Glycerone phosphate <=> D-Glyceraldehyde 3-phosphate. D-Glyceraldehyde 3-phosphate <=> Glycerone phosphate (R01015, EC 5.3.1.1). Catalysed by triosephosphate isomerase (TIM): BHM04_06900.
6. D-Glyceraldehyde 3-phosphate <=> 3-Phospho-D-glyceroyl phosphate. D-Glyceraldehyde 3-phosphate + Orthophosphate + NAD+ <=> 3-Phospho-D-glyceroyl phosphate + NADH + H+ (R01061, EC 1.2.1.12, 1.2.1.59). Catalysed by glyceraldehyde 3-phosphate dehydrogenase (phosphorylating): BHM04_06910; glyceraldehyde-3-phosphate dehydrogenase (NAD(P)+) (phosphorylating): BHM04_02095. Alternatively: D-Glyceraldehyde 3-phosphate + Orthophosphate + NADP+ <=> 3-Phospho-D-glyceroyl phosphate + NADPH + H+ (R01063, EC 1.2.1.59). Catalysed by glyceraldehyde-3-phosphate dehydrogenase (NAD(P)+) (phosphorylating): BHM04_02095.
7. 3-Phospho-D-glyceroyl phosphate <=> 3-Phospho-D-glycerate. ATP + 3-Phospho-D-glycerate <=> ADP + 3-Phospho-D-glyceroyl phosphate (R01512, EC 2.7.2.3). Catalysed by phosphoglycerate kinase: BHM04_06905.
8. 3-Phospho-D-glycerate <=> 2-Phospho-D-glycerate. 2-Phospho-D-glycerate <=> 3-Phospho-D-glycerate (R01518, EC 5.4.2.11, 5.4.2.12). Catalysed by 2,3-bisphosphoglycerate-dependent phosphoglycerate mutase: BHM04_02230, BHM04_04090; 2,3-bisphosphoglycerate-independent phosphoglycerate mutase: BHM04_06895.
9. 2-Phospho-D-glycerate <=> Phosphoenolpyruvate. 2-Phospho-D-glycerate <=> Phosphoenolpyruvate + H2O (R00658, EC 4.2.1.11). Catalysed by enolase 1/2/3: BHM04_06890.
10. Phosphoenolpyruvate <=> Pyruvate. ATP + Pyruvate <=> ADP + Phosphoenolpyruvate (R00200, EC 2.7.1.40). Catalysed by pyruvate kinase: BHM04_02045.

[Riboflavin biosynthesis, plants and bacteria, GTP => riboflavin/FMN/FAD (module M00125, complete in this genome)]
1. GTP <=> 2,5-Diamino-6-(5-phospho-D-ribosylamino)pyrimidin-4(3H)-one. GTP + 4 H2O <=> Formate + 2,5-Diamino-6-(5-phospho-D-ribosylamino)pyrimidin-4(3H)-one + 2 Orthophosphate (R00425, EC 3.5.4.25). Catalysed by 3,4-dihydroxy 2-butanone 4-phosphate synthase / GTP cyclohydrolase II: BHM04_01630.
2. 2,5-Diamino-6-(5-phospho-D-ribosylamino)pyrimidin-4(3H)-one <=> 5-Amino-6-(5'-phosphoribosylamino)uracil. 2,5-Diamino-6-(5-phospho-D-ribosylamino)pyrimidin-4(3H)-one + H2O <=> 5-Amino-6-(5'-phosphoribosylamino)uracil + Ammonia (R03459, EC 3.5.4.26). Catalysed by diaminohydroxyphosphoribosylaminopyrimidine deaminase / 5-amino-6-(5-phosphoribosylamino)uracil reductase: BHM04_01620.
3. 5-Amino-6-(5'-phosphoribosylamino)uracil <=> 5-Amino-6-(5'-phospho-D-ribitylamino)uracil. 5-Amino-6-(5'-phospho-D-ribitylamino)uracil + NADP+ <=> 5-Amino-6-(5'-phosphoribosylamino)uracil + NADPH + H+ (R03458, EC 1.1.1.193). Catalysed by diaminohydroxyphosphoribosylaminopyrimidine deaminase / 5-amino-6-(5-phosphoribosylamino)uracil reductase: BHM04_01620.
4. 5-Amino-6-(5'-phospho-D-ribitylamino)uracil <=> 5-Amino-6-(1-D-ribitylamino)uracil. 5-Amino-6-(5'-phospho-D-ribitylamino)uracil + H2O <=> 5-Amino-6-(1-D-ribitylamino)uracil + Orthophosphate (R07280, EC 3.1.3.104). Catalysed by 5-amino-6-(5-phospho-D-ribitylamino)uracil phosphatase: BHM04_06475.
5. New starting compound: D-Ribulose 5-phosphate <=> L-3,4-Dihydroxybutan-2-one 4-phosphate. D-Ribulose 5-phosphate <=> L-3,4-Dihydroxybutan-2-one 4-phosphate + Formate (R07281, EC 4.1.99.12). Catalysed by 3,4-dihydroxy 2-butanone 4-phosphate synthase / GTP cyclohydrolase II: BHM04_01630.
6. 5-Amino-6-(1-D-ribitylamino)uracil + L-3,4-Dihydroxybutan-2-one 4-phosphate <=> 6,7-Dimethyl-8-(D-ribityl)lumazine. 5-Amino-6-(1-D-ribitylamino)uracil + L-3,4-Dihydroxybutan-2-one 4-phosphate <=> 6,7-Dimethyl-8-(D-ribityl)lumazine + 2 H2O + Orthophosphate (R04457, EC 2.5.1.78). Catalysed by 6,7-dimethyl-8-ribityllumazine synthase: BHM04_01635.
7. 6,7-Dimethyl-8-(D-ribityl)lumazine <=> Riboflavin. 2 6,7-Dimethyl-8-(D-ribityl)lumazine <=> Riboflavin + 5-Amino-6-(1-D-ribitylamino)uracil (R00066, EC 2.5.1.9). Catalysed by riboflavin synthase: BHM04_01625.
8. Riboflavin <=> FMN. ATP + Riboflavin <=> ADP + FMN (R00549, EC 2.7.1.26). Catalysed by riboflavin kinase / FMN adenylyltransferase: BHM04_04805.
9. FMN <=> FAD. ATP + FMN <=> Diphosphate + FAD (R00161, EC 2.7.7.2). Catalysed by riboflavin kinase / FMN adenylyltransferase: BHM04_04805.

[Gluconeogenesis, oxaloacetate => fructose-6P (module M00003, complete in this genome)]
1. Oxaloacetate <=> Phosphoenolpyruvate. ATP + Oxaloacetate <=> ADP + Phosphoenolpyruvate + CO2 (R00341, EC 4.1.1.49). Catalysed by phosphoenolpyruvate carboxykinase (ATP): BHM04_01270.
2. Phosphoenolpyruvate <=> 2-Phospho-D-glycerate. Reaction R00658 (BHM04_06890), as in step 9 of module M00001.
3. 2-Phospho-D-glycerate <=> 3-Phospho-D-glycerate. Reaction R01518 (BHM04_02230, BHM04_04090, BHM04_06895), as in step 8 of module M00001.
4. 3-Phospho-D-glycerate <=> 3-Phospho-D-glyceroyl phosphate. Reaction R01512 (BHM04_06905), as in step 7 of module M00001.
5. 3-Phospho-D-glyceroyl phosphate <=> D-Glyceraldehyde 3-phosphate. Reaction R01061 (BHM04_06910, BHM04_02095), as in step 6 of module M00001. Alternatively: Reaction R01063 (BHM04_02095), as in step 6 of module M00001.
6. D-Glyceraldehyde 3-phosphate <=> Glycerone phosphate. Reaction R01015 (BHM04_06900), as in step 5 of module M00001.
7. Glycerone phosphate + D-Glyceraldehyde 3-phosphate <=> D-Fructose 1,6-bisphosphate. Reaction R01068 (BHM04_12035), as in step 4 of module M00001.
8. D-Fructose 1,6-bisphosphate <=> D-Fructose 6-phosphate. D-Fructose 1,6-bisphosphate + H2O <=> D-Fructose 6-phosphate + Orthophosphate (R00762, EC 3.1.3.11). Catalysed by fructose-1,6-bisphosphatase II: BHM04_12050.

[Menaquinone biosynthesis, chorismate (+ polyprenyl-PP) => menaquinol (module M00116, complete in this genome)]
1. Chorismate <=> Isochorismate (R01717, EC 5.4.4.2). Catalysed by menaquinone-specific isochorismate synthase: BHM04_01215.
2. Isochorismate <=> 2-Succinyl-5-enolpyruvyl-6-hydroxy-3-cyclohexene-1-carboxylate. Isochorismate + 2-Oxoglutarate <=> 2-Succinyl-5-enolpyruvyl-6-hydroxy-3-cyclohexene-1-carboxylate + CO2 (R08165, EC 2.2.1.9). Catalysed by 2-succinyl-5-enolpyruvyl-6-hydroxy-3-cyclohexene-1-carboxylate synthase: BHM04_01220.
3. 2-Succinyl-5-enolpyruvyl-6-hydroxy-3-cyclohexene-1-carboxylate <=> (1R,6R)-6-Hydroxy-2-succinylcyclohexa-2,4-diene-1-carboxylate. 2-Succinyl-5-enolpyruvyl-6-hydroxy-3-cyclohexene-1-carboxylate <=> (1R,6R)-6-Hydroxy-2-succinylcyclohexa-2,4-diene-1-carboxylate + Pyruvate (R08166, EC 4.2.99.20). Catalysed by 2-succinyl-6-hydroxy-2,4-cyclohexadiene-1-carboxylate synthase: BHM04_01225.
4. (1R,6R)-6-Hydroxy-2-succinylcyclohexa-2,4-diene-1-carboxylate <=> 2-Succinylbenzoate. 2-Succinylbenzoate + H2O <=> (1R,6R)-6-Hydroxy-2-succinylcyclohexa-2,4-diene-1-carboxylate (R04031, EC 4.2.1.113). Catalysed by o-succinylbenzoate synthase: BHM04_01240.
5. 2-Succinylbenzoate <=> 2-Succinylbenzoyl-CoA. ATP + 2-Succinylbenzoate + CoA <=> AMP + Diphosphate + 2-Succinylbenzoyl-CoA (R04030, EC 6.2.1.26). Catalysed by o-succinylbenzoate---CoA ligase: BHM04_01235.
6. 2-Succinylbenzoyl-CoA <=> 1,4-Dihydroxy-2-naphthoyl-CoA. 2-Succinylbenzoyl-CoA <=> 1,4-Dihydroxy-2-naphthoyl-CoA + H2O (R07263, EC 4.1.3.36). Catalysed by naphthoate synthase: BHM04_01230.
7. 1,4-Dihydroxy-2-naphthoyl-CoA <=> 1,4-Dihydroxy-2-naphthoate. 1,4-Dihydroxy-2-naphthoyl-CoA + H2O <=> 1,4-Dihydroxy-2-naphthoate + CoA (R07262, EC 3.1.2.28). Catalysed by 1,4-dihydroxy-2-naphthoyl-CoA hydrolase: BHM04_06665.
8. 1,4-Dihydroxy-2-naphthoate + all-trans-Polyprenyl diphosphate <=> Demethylmenaquinol. all-trans-Polyprenyl diphosphate + 1,4-Dihydroxy-2-naphthoate <=> Demethylmenaquinol + Diphosphate + CO2 (R10757, EC 2.5.1.74). Catalysed by 1,4-dihydroxy-2-naphthoate polyprenyltransferase: BHM04_01210.
9. Demethylmenaquinol <=> Menaquinol. Demethylmenaquinol + S-Adenosyl-L-methionine <=> Menaquinol + S-Adenosyl-L-homocysteine (R09736, EC 2.1.1.163). Catalysed by demethylmenaquinone methyltransferase / 2-methoxy-6-polyprenyl-1,4-benzoquinol methylase: BHM04_03490.

[C5 isoprenoid biosynthesis, non-mevalonate pathway (module M00096, complete in this genome)]
1. D-Glyceraldehyde 3-phosphate + Pyruvate <=> 1-Deoxy-D-xylulose 5-phosphate. Pyruvate + D-Glyceraldehyde 3-phosphate <=> 1-Deoxy-D-xylulose 5-phosphate + CO2 (R05636, EC 2.2.1.7). Catalysed by 1-deoxy-D-xylulose-5-phosphate synthase: BHM04_03175.
